AGORA2 Escherichia coli MP021017 1: Glutamate metabolism
Organism: Escherichia coli MP021017 1
13 reactions and 23 genes.

reaction | equation | compartment | EC | gene rule | PMID
GLUHL: D-Glutamate hydro-lyase (cyclizing) | D-Glutamate <-> 5-Oxo-D-proline + H2O | cytosol | - | ECMP0210171_RS15985 | -
GLUR: glutamate racemase | D-Glutamate <-> L-glutamate | cytosol | 5.1.1.3 | 1116057.3.4721.peg | -
ABTAr: 4-aminobutyrate transaminase | 4-Aminobutanoate + 2-Oxoglutarate <-> L-glutamate + Succinic semialdehyde | cytosol | 2.6.1.19 | ECMP0210171_RS16405 or ECMP0210171_RS07700 | -
ALATA_L: L-Alanine Transaminase | 2-Oxoglutarate + L-alanine <-> L-glutamate + Pyruvate | cytosol | 2.6.1.2 | 1116057.3.2769.peg | -
G1PT: ATP:L-glutamate 1-phosphotransferase | ATP + L-glutamate + H+ <-> ADP + L-Glutamyl 1-phosphate | cytosol | - | WP_000111269.1 or ECMP0210171_RS17885 | -
GLNS: Glutamine Synthetase | ATP + L-glutamate + Ammonium -> ADP + L-glutamine + H+ + phosphate | cytosol | 6.3.1.2 | 1116057.3.4611_18.peg | -
GLUN: glutaminase | L-glutamine + H2O -> L-glutamate + Ammonium | cytosol | 1.4.1.13, 1.4.7.1, 3.5.1.2, 3.5.1.38, 4.3.3.6, 6.3.4.2, 6.3.5.2, 6.3.5.4, 6.3.5.5 | 1116057.3.1806.peg or 1116057.3.486.peg | -
GLUDC: Glutamate Decarboxylase | L-glutamate + H+ -> 4-Aminobutanoate + CO2 | cytosol | 4.1.1.15 | (ECMP0210171_RS08870 or WP_001409500.1) or (WP_001295380.1 or WP_000978649.1) | -
GLUDy: glutamate dehydrogenase (NADP) | L-glutamate + H2O + NADP+ <-> 2-Oxoglutarate + H+ + NADPH + Ammonium | cytosol | 1.4.1.4 | 1116057.3.2183_8.peg | -
GLUOX: L-Glutamate:NADP+ oxidoreductase (transaminating) | 2 L-glutamate + NADP+ <-> 2-Oxoglutarate + L-glutamine + H+ + NADPH | cytosol | 1.4.1.13 | (ECMP0210171_RS16045 or ECMP0210171_RS19390) and ECMP0210171_RS19385 | -
GLUSx: glutamate synthase (NADH2) | 2-Oxoglutarate + L-glutamine + H+ + NADH -> 2 L-glutamate + NAD+ | cytosol | 1.4.1.13 | 1116057.3.2953_2.peg or 1116057.3.3500_2.peg or 1116057.3.3857_1.peg or 1116057.3.3858_2.peg | -
P5CD: 1-pyrroline-5-carboxylate dehydrogenase | 1-Pyrroline-5-carboxylate + 2 H2O + NAD+ -> L-glutamate + H+ + NADH | cytosol | 1.5.1.12 | ECMP0210171_RS06305 | -
PUTA3: 1-pyrroline-5-carboxylate dehydrogenase | L-Glutamate 5-semialdehyde + H2O + NAD+ -> L-glutamate + 2 H+ + NADH | cytosol | 1.5.1.12 | ECMP0210171_RS06305 | -